Serine Biosynthesis in Leifsonia xyli subsp. xyli str. CTCB07
Subsystem of Leifsonia xyli subsp. xyli str. CTCB07 SEED model (ModelSEED/ProjectNotebooks), a genome-scale metabolic model of Leifsonia xyli subsp. xyli str. CTCB07. It holds 3 reactions and 3 genes.

1. 3-Phospho-D-glycerate:NAD+ 2-oxidoreductase (rxn01101), EC 1.1.1.95
   NAD + 3-Phosphoglycerate <-> NADH + H+ + 3-Phosphonooxypyruvate  (cytosol)
   Genes: peg.773

2. 3-Phosphoserine:2-oxoglutarate aminotransferase (rxn02914), EC 2.6.1.52
   2-Oxoglutarate + phosphoserine <-> L-Glutamate + 3-Phosphonooxypyruvate  (cytosol)
   Genes: peg.975

3. L-O-Phosphoserine phosphohydrolase (rxn00420), EC 3.1.3.3
   H2O + phosphoserine -> Phosphate + L-Serine + H+  (cytosol)
   Genes: peg.594

Genes: peg.773, peg.975, peg.594